A KEGG organism pathway
Organism: Campylobacter jejuni subsp. jejuni 35925B2 (Prokaryotes > Bacteria > Campylobacterota > Campylobacter)
Projected from a reference pathway through KEGG orthologs, so not all of it need apply to this organism.

Reaction sequence 1
(1) L-Serine => O-Acetyl-L-serine. L-Serine + Acetyl-CoA <=> O-Acetyl-L-serine + CoA (R00586, EC 2.3.1.30). Catalysed by serine O-acetyltransferase: cysE (UC78_0726).
(2) O-Acetyl-L-serine + Hydrogen sulfide => L-Cysteine. O-Acetyl-L-serine + Hydrogen sulfide <=> L-Cysteine + Acetate (R00897, EC 2.5.1.47). Catalysed by cysteine synthase: cysK (UC78_0866).

Further reactions
- Sulfate <=> Adenylyl sulfate. ATP + Sulfate <=> Diphosphate + Adenylyl sulfate (R00529, EC 2.7.7.4). Catalysed by sulfate adenylyltransferase: sat (UC78_1539).
- 3'-Phosphoadenylyl sulfate => Adenylyl sulfate. 3'-Phosphoadenylyl sulfate + H2O <=> Adenylyl sulfate + Orthophosphate (R00508, EC 3.1.3.7). Catalysed by 3'(2'), 5'-bisphosphate nucleotidase: cysQ (UC78_1616).
- Dimethyl sulfoxide => Dimethyl sulfide. Dimethyl sulfide + Menaquinone + H2O <=> Dimethyl sulfoxide + Menaquinol (R09501, EC 1.8.5.3). Catalysed by anaerobic dimethyl sulfoxide reductase subunit A: dmsA (UC78_1514); anaerobic dimethyl sulfoxide reductase subunit B: dmsB (UC78_1515).

Name of this pathway: Sulfur metabolism - Campylobacter jejuni subsp. jejuni 35925B2
KEGG pathway cjq00920
Class: Metabolism > Energy metabolism

Modules complete in this genome
- Cysteine biosynthesis, serine => cysteine (M00021)
